AGORA2 Escherichia coli H120: Squalene and cholesterol synthesis
Organism: Escherichia coli H120
3 reactions and 6 genes.

1. (2E,6E)-farnesyl-diphosphate diphosphate-lyase(alpha-farnesene-forming)
   Farnesyl diphosphate <=> alpha-Farnesene + Diphosphate  (cytosol)
   Genes: WP_000918470.1 or EREG_RS06055

2. Isopentenyl-Diphosphate D-Isomerase, EC 5.3.3.2
   Isopentenyl diphosphate <=> Dimethylallyl diphosphate  (cytosol)
   Genes: EREG_RS14140 or WP_001192814.1
   Rhea 23287; KEGG R01123; MetaNetX MNXR100796

3. Mevalonate Kinase (ATP) Cytosol
   ATP + (R)-mevalonate => (R)-5-phosphonatomevalonate(3-) + ADP + H+  (cytosol)
   Genes: EREG_RS05965 or WP_001219312.1
   MetaNetX MNXR3507